2_gapfilling_blastp (AuReMe/MeneVal): reductive acetyl coenzyme A pathway I (homoacetogenic bacteria)
Organism: an organism or community that the file does not name
6 reactions and 10 genes.

1. Formate:NADP+ oxidoreductase
   formate + NADP+ ⇌ CO2 + NADPH  (cytosol)
   Genes: c3456

2. Formate:tetrahydrofolate ligase (ADP-forming)
   formate + a tetrahydrofolate + ATP → an N10-formyltetrahydrofolate + ADP + phosphate  (cytosol)
   Genes: c2602

3. 5,10-Methenyltetrahydrofolate 5-hydrolase(decyclizing)
   a 5,10-methenyltetrahydrofolate + H2O ⇌ an N10-formyltetrahydrofolate + H+  (cytosol)
   Genes: c0645

4. carbon-monoxide dehydrogenase (ferredoxin)
   carbon monoxide + H2O + 2 an oxidized ferredoxin [iron-sulfur] cluster ⇌ CO2 + 2 a reduced ferredoxin [iron-sulfur] cluster + 2 H+  (cytosol)
   Genes: (c1006) or (c3446)

5. RXN-21797
   a 5-methyltetrahydrofolate + 2 NAD+ + 2 a reduced ferredoxin [iron-sulfur] cluster ⇌ 2 NADH + a 5,10-methylenetetrahydrofolate + 2 an oxidized ferredoxin [iron-sulfur] cluster  (cytosol)
   Genes: (c2995) or (c3456) or (c3974) or (c3464) or (c2679) or (c1025)

6. 5,10-methylenetetrahydrofolate:NADP+ oxidoreductase
   a 5,10-methylenetetrahydrofolate + NADP+ ⇌ a 5,10-methenyltetrahydrofolate + NADPH  (cytosol)
   Genes: c0645

Genes: c1006, c3446, c3456, c2602, c0645, c2995, c3974, c3464, c2679, c1025